Pathway: Biosynthesis of amino acids - Pulveribacter suum
KEGG pathway melm01230
Organism: Pulveribacter suum (Prokaryotes > Bacteria > Betaproteobacteria > Pulveribacter)
The steps and any description are KEGG's general ones. This genome's genes are matched to them by orthology.
Class: Pathway map

This map presents a modular architecture of the biosynthesis pathways of twenty amino acids, which may be viewed as consisting of the core part and its extensions. The core part is the KEGG module for conversion of three-carbon compounds from glyceraldehyde-3P to pyruvate, together with the pathways around serine and glycine. This KEGG module is the most conserved one in the KEGG MODULE database and is found in almost all the completely sequenced genomes. The extensions are the pathways containing the reaction modules RM001, RM033, RM032, and RM002 for biosynthesis of branched-chain amino acids (left) and basic amino acids (bottom), and the pathways for biosynthesis of histidine and aromatic amino acids (top right). It is interesting to note that the so-called essential amino acids that cannot be synthesized in human and other organisms generally appear in these extensions. Furthermore, the bottom extension of basic amino acids appears to be most divergent containing multiple pathways for lysine biosynthesis and multiple gene sets for arginine biosynthesis.

## Valine/isoleucine biosynthesis, pyruvate => valine / 2-oxobutanoate => isoleucine (module M00019, complete in this genome)
(1) Pyruvate => (S)-2-Acetolactate. (S)-2-Acetolactate + CO2 <=> 2 Pyruvate (R00226, EC 2.2.1.6). Catalysed by acetolactate synthase I/II/III large subunit: C7H73_07325, ilvB (C7H73_08975), C7H73_13015; acetolactate synthase I/III small subunit: C7H73_08980.
(2) (S)-2-Acetolactate <=> 3-Hydroxy-3-methyl-2-oxobutanoic acid (R05071, EC 1.1.1.86). Catalysed by ketol-acid reductoisomerase: C7H73_08985.
(3) 3-Hydroxy-3-methyl-2-oxobutanoic acid => (R)-2,3-Dihydroxy-3-methylbutanoate. (R)-2,3-Dihydroxy-3-methylbutanoate + NADP+ <=> 3-Hydroxy-3-methyl-2-oxobutanoic acid + NADPH + H+ (R04440, EC 1.1.1.86). Catalysed by ketol-acid reductoisomerase: C7H73_08985.
- Alternative to steps 2-3: (S)-2-Acetolactate => (R)-2,3-Dihydroxy-3-methylbutanoate. (R)-2,3-Dihydroxy-3-methylbutanoate + NADP+ <=> (S)-2-Acetolactate + NADPH + H+ (R04439, EC 1.1.1.86). Catalysed by ketol-acid reductoisomerase: C7H73_08985.
(4) (R)-2,3-Dihydroxy-3-methylbutanoate => 3-Methyl-2-oxobutanoic acid. (R)-2,3-Dihydroxy-3-methylbutanoate <=> 3-Methyl-2-oxobutanoic acid + H2O (R04441, EC 4.2.1.9). Catalysed by dihydroxy-acid dehydratase: C7H73_06850.
(5) 3-Methyl-2-oxobutanoic acid <=> L-Valine. L-Valine + 2-Oxoglutarate <=> 3-Methyl-2-oxobutanoic acid + L-Glutamate (R01214, EC 2.6.1.42). Catalysed by branched-chain amino acid aminotransferase: C7H73_02390.
(6) New starting compound: 2-Oxobutanoate => (S)-2-Aceto-2-hydroxybutanoate. Pyruvate + 2-Oxobutanoate <=> (S)-2-Aceto-2-hydroxybutanoate + CO2 (R08648, EC 2.2.1.6). Catalysed by acetolactate synthase I/II/III large subunit: C7H73_07325, ilvB, C7H73_13015; acetolactate synthase I/III small subunit: C7H73_08980.
(7) (S)-2-Aceto-2-hydroxybutanoate <=> (R)-3-Hydroxy-3-methyl-2-oxopentanoate (R05069, EC 1.1.1.86). Catalysed by ketol-acid reductoisomerase: C7H73_08985.
(8) (R)-3-Hydroxy-3-methyl-2-oxopentanoate => (R)-2,3-Dihydroxy-3-methylpentanoate. (R)-2,3-Dihydroxy-3-methylpentanoate + NADP+ <=> (R)-3-Hydroxy-3-methyl-2-oxopentanoate + NADPH + H+ (R05068, EC 1.1.1.86). Catalysed by ketol-acid reductoisomerase: C7H73_08985.
(9) (R)-2,3-Dihydroxy-3-methylpentanoate => (S)-3-Methyl-2-oxopentanoic acid. (R)-2,3-Dihydroxy-3-methylpentanoate <=> (S)-3-Methyl-2-oxopentanoic acid + H2O (R05070, EC 4.2.1.9). Catalysed by dihydroxy-acid dehydratase: C7H73_06850.
(10) (S)-3-Methyl-2-oxopentanoic acid <=> L-Isoleucine. L-Isoleucine + 2-Oxoglutarate <=> (S)-3-Methyl-2-oxopentanoic acid + L-Glutamate (R02199, EC 2.6.1.42). Catalysed by branched-chain amino acid aminotransferase: C7H73_02390.

## Lysine biosynthesis, succinyl-DAP pathway, aspartate => lysine (module M00016, complete in this genome)
(1) L-Aspartate => 4-Phospho-L-aspartate. ATP + L-Aspartate <=> ADP + 4-Phospho-L-aspartate (R00480, EC 2.7.2.4). Catalysed by aspartate kinase: C7H73_10670.
(2) 4-Phospho-L-aspartate => L-Aspartate 4-semialdehyde. L-Aspartate 4-semialdehyde + Orthophosphate + NADP+ <=> 4-Phospho-L-aspartate + NADPH + H+ (R02291, EC 1.2.1.11). Catalysed by aspartate-semialdehyde dehydrogenase: asd (C7H73_06045).
(3) L-Aspartate 4-semialdehyde => (2S,4S)-4-Hydroxy-2,3,4,5-tetrahydrodipicolinate. L-Aspartate 4-semialdehyde + Pyruvate <=> (2S,4S)-4-Hydroxy-2,3,4,5-tetrahydrodipicolinate + H2O (R10147, EC 4.3.3.7). Catalysed by 4-hydroxy-tetrahydrodipicolinate synthase: C7H73_13120.
(4) (2S,4S)-4-Hydroxy-2,3,4,5-tetrahydrodipicolinate => 2,3,4,5-Tetrahydrodipicolinate. 2,3,4,5-Tetrahydrodipicolinate + NAD+ + H2O <=> (2S,4S)-4-Hydroxy-2,3,4,5-tetrahydrodipicolinate + NADH + H+ (R04198, EC 1.17.1.8). Catalysed by 4-hydroxy-tetrahydrodipicolinate reductase: C7H73_03100. Alternatively: 2,3,4,5-Tetrahydrodipicolinate + NADP+ + H2O <=> (2S,4S)-4-Hydroxy-2,3,4,5-tetrahydrodipicolinate + NADPH + H+ (R04199, EC 1.17.1.8). Catalysed by 4-hydroxy-tetrahydrodipicolinate reductase: C7H73_03100.
(5) 2,3,4,5-Tetrahydrodipicolinate => N-Succinyl-2-L-amino-6-oxoheptanedioate. Succinyl-CoA + 2,3,4,5-Tetrahydrodipicolinate + H2O <=> CoA + N-Succinyl-2-L-amino-6-oxoheptanedioate (R04365, EC 2.3.1.117). Catalysed by 2,3,4,5-tetrahydropyridine-2,6-dicarboxylate N-succinyltransferase: dapD (C7H73_09400).
(6) N-Succinyl-2-L-amino-6-oxoheptanedioate => N-Succinyl-LL-2,6-diaminoheptanedioate. N-Succinyl-LL-2,6-diaminoheptanedioate + 2-Oxoglutarate <=> N-Succinyl-2-L-amino-6-oxoheptanedioate + L-Glutamate (R04475, EC 2.6.1.17). Catalysed by acetylornithine/N-succinyldiaminopimelate aminotransferase: C7H73_06400; N-succinyldiaminopimelate aminotransferase: C7H73_09405.
(7) N-Succinyl-LL-2,6-diaminoheptanedioate => LL-2,6-Diaminoheptanedioate. N-Succinyl-LL-2,6-diaminoheptanedioate + H2O <=> Succinate + LL-2,6-Diaminoheptanedioate (R02734, EC 3.5.1.18). Catalysed by succinyl-diaminopimelate desuccinylase: C7H73_09390.
(8) LL-2,6-Diaminoheptanedioate <=> meso-2,6-Diaminoheptanedioate (R02735, EC 5.1.1.7). Catalysed by diaminopimelate epimerase: C7H73_04110.
(9) meso-2,6-Diaminoheptanedioate => L-Lysine. meso-2,6-Diaminoheptanedioate <=> L-Lysine + CO2 (R00451, EC 4.1.1.20). Catalysed by diaminopimelate decarboxylase: lysA (C7H73_14265).

## Shikimate pathway, phosphoenolpyruvate + erythrose-4P => chorismate (module M00022, complete in this genome)
(1) Phosphoenolpyruvate + D-Erythrose 4-phosphate => 2-Dehydro-3-deoxy-D-arabino-heptonate 7-phosphate. Phosphoenolpyruvate + D-Erythrose 4-phosphate + H2O <=> 2-Dehydro-3-deoxy-D-arabino-heptonate 7-phosphate + Orthophosphate (R01826, EC 2.5.1.54). Catalysed by 3-deoxy-7-phosphoheptulonate synthase: C7H73_01745, C7H73_04250.
(2) 2-Dehydro-3-deoxy-D-arabino-heptonate 7-phosphate => 3-Dehydroquinate. 2-Dehydro-3-deoxy-D-arabino-heptonate 7-phosphate <=> 3-Dehydroquinate + Orthophosphate (R03083, EC 4.2.3.4). Catalysed by 3-dehydroquinate synthase: C7H73_14215.
(3) 3-Dehydroquinate => 3-Dehydroshikimate. 3-Dehydroquinate <=> 3-Dehydroshikimate + H2O (R03084, EC 4.2.1.10). Catalysed by 3-dehydroquinate dehydratase II: aroQ (C7H73_10735).
(4) 3-Dehydroshikimate => Shikimate. Shikimate + NADP+ <=> 3-Dehydroshikimate + NADPH + H+ (R02413, EC 1.1.1.25). Catalysed by shikimate dehydrogenase: C7H73_04290.
(5) Shikimate => Shikimate 3-phosphate. ATP + Shikimate <=> ADP + Shikimate 3-phosphate (R02412, EC 2.7.1.71). Catalysed by shikimate kinase: C7H73_02265.
(6) Shikimate 3-phosphate => 5-O-(1-Carboxyvinyl)-3-phosphoshikimate. Phosphoenolpyruvate + Shikimate 3-phosphate <=> Orthophosphate + 5-O-(1-Carboxyvinyl)-3-phosphoshikimate (R03460, EC 2.5.1.19). Catalysed by 3-phosphoshikimate 1-carboxyvinyltransferase: C7H73_09995.
(7) 5-O-(1-Carboxyvinyl)-3-phosphoshikimate => Chorismate. 5-O-(1-Carboxyvinyl)-3-phosphoshikimate <=> Chorismate + Orthophosphate (R01714, EC 4.2.3.5). Catalysed by chorismate synthase: C7H73_11695.

## Histidine biosynthesis, PRPP => histidine (module M00026, complete in this genome)
(1) 5-Phospho-alpha-D-ribose 1-diphosphate => 1-(5-Phospho-D-ribosyl)-ATP. 1-(5-Phospho-D-ribosyl)-ATP + Diphosphate <=> ATP + 5-Phospho-alpha-D-ribose 1-diphosphate (R01071, EC 2.4.2.17). Catalysed by ATP phosphoribosyltransferase: C7H73_14040; ATP phosphoribosyltransferase regulatory subunit: C7H73_06640.
(2) 1-(5-Phospho-D-ribosyl)-ATP => Phosphoribosyl-AMP. 1-(5-Phospho-D-ribosyl)-ATP + H2O <=> Phosphoribosyl-AMP + Diphosphate (R04035, EC 3.6.1.31). Catalysed by phosphoribosyl-ATP pyrophosphohydrolase: C7H73_13990.
(3) Phosphoribosyl-AMP => 5-(5-Phospho-D-ribosylaminoformimino)-1-(5-phosphoribosyl)-imidazole-4-carboxamide. Phosphoribosyl-AMP + H2O <=> 5-(5-Phospho-D-ribosylaminoformimino)-1-(5-phosphoribosyl)-imidazole-4-carboxamide (R04037, EC 3.5.4.19). Catalysed by phosphoribosyl-AMP cyclohydrolase: C7H73_13995.
(4) 5-(5-Phospho-D-ribosylaminoformimino)-1-(5-phosphoribosyl)-imidazole-4-carboxamide <=> N-(5'-Phospho-D-1'-ribulosylformimino)-5-amino-1-(5''-phospho-D-ribosyl)-4-imidazolecarboxamide (R04640, EC 5.3.1.16). Catalysed by phosphoribosylformimino-5-aminoimidazole carboxamide ribotide isomerase: hisA (C7H73_14005).
(5) N-(5'-Phospho-D-1'-ribulosylformimino)-5-amino-1-(5''-phospho-D-ribosyl)-4-imidazolecarboxamide => D-erythro-1-(Imidazol-4-yl)glycerol 3-phosphate. N-(5'-Phospho-D-1'-ribulosylformimino)-5-amino-1-(5''-phospho-D-ribosyl)-4-imidazolecarboxamide + L-Glutamine <=> D-erythro-1-(Imidazol-4-yl)glycerol 3-phosphate + 1-(5'-Phosphoribosyl)-5-amino-4-imidazolecarboxamide + L-Glutamate (R04558, EC 4.3.2.10). Catalysed by imidazole glycerol-phosphate synthase subunit HisF: C7H73_14000; imidazole glycerol-phosphate synthase subunit HisH: C7H73_14010.
(6) D-erythro-1-(Imidazol-4-yl)glycerol 3-phosphate => 3-(Imidazol-4-yl)-2-oxopropyl phosphate. D-erythro-1-(Imidazol-4-yl)glycerol 3-phosphate <=> 3-(Imidazol-4-yl)-2-oxopropyl phosphate + H2O (R03457, EC 4.2.1.19). Catalysed by imidazoleglycerol-phosphate dehydratase: C7H73_14015.
(7) 3-(Imidazol-4-yl)-2-oxopropyl phosphate => L-Histidinol phosphate. L-Histidinol phosphate + 2-Oxoglutarate <=> 3-(Imidazol-4-yl)-2-oxopropyl phosphate + L-Glutamate (R03243, EC 2.6.1.9). Catalysed by histidinol-phosphate aminotransferase: C7H73_09090, C7H73_14020.
(8) L-Histidinol phosphate => L-Histidinol. Reaction R03013. No gene is listed for this step.
(9) L-Histidinol => L-Histidinal. L-Histidinol + NAD+ <=> L-Histidinal + NADH + H+ (R03012, EC 1.1.1.23). Catalysed by histidinol dehydrogenase: hisD (C7H73_14035).
(10) L-Histidinal => L-Histidine. L-Histidinal + H2O + NAD+ <=> L-Histidine + NADH + H+ (R01163, EC 1.1.1.23). Catalysed by histidinol dehydrogenase: hisD.

## Tryptophan biosynthesis, chorismate => tryptophan (module M00023, complete in this genome)
(1) Chorismate => Anthranilate. Chorismate + Ammonia <=> Anthranilate + Pyruvate + H2O (R00985, EC 4.1.3.27). Catalysed by anthranilate synthase component I: C7H73_01560; anthranilate synthase component II: C7H73_01570. Alternatively: Chorismate + L-Glutamine <=> Anthranilate + Pyruvate + L-Glutamate (R00986, EC 4.1.3.27). Catalysed by anthranilate synthase component I: C7H73_01560; anthranilate synthase component II: C7H73_01570.
(2) Anthranilate => N-(5-Phospho-D-ribosyl)anthranilate. N-(5-Phospho-D-ribosyl)anthranilate + Diphosphate <=> Anthranilate + 5-Phospho-alpha-D-ribose 1-diphosphate (R01073, EC 2.4.2.18). Catalysed by anthranilate phosphoribosyltransferase: trpD (C7H73_01575).
(3) N-(5-Phospho-D-ribosyl)anthranilate <=> 1-(2-Carboxyphenylamino)-1-deoxy-D-ribulose 5-phosphate (R03509, EC 5.3.1.24). Catalysed by phosphoribosylanthranilate isomerase: C7H73_06030.
(4) 1-(2-Carboxyphenylamino)-1-deoxy-D-ribulose 5-phosphate => Indoleglycerol phosphate. 1-(2-Carboxyphenylamino)-1-deoxy-D-ribulose 5-phosphate <=> Indoleglycerol phosphate + CO2 + H2O (R03508, EC 4.1.1.48). Catalysed by indole-3-glycerol phosphate synthase: C7H73_01580.
(5) Indoleglycerol phosphate => L-Tryptophan. L-Serine + Indoleglycerol phosphate <=> L-Tryptophan + D-Glyceraldehyde 3-phosphate + H2O (R02722, EC 4.2.1.20). Catalysed by tryptophan synthase alpha chain: C7H73_06020; tryptophan synthase beta chain: trpB (C7H73_06025), trpB (C7H73_08935).

## Ornithine biosynthesis, glutamate => ornithine (module M00028, complete in this genome)
(1) L-Glutamate => N-Acetyl-L-glutamate. Acetyl-CoA + L-Glutamate <=> CoA + N-Acetyl-L-glutamate (R00259, EC 2.3.1.1). Catalysed by glutamate N-acetyltransferase / amino-acid N-acetyltransferase: argJ (C7H73_13900); amino-acid N-acetyltransferase: C7H73_07925.
(2) N-Acetyl-L-glutamate => N-Acetyl-L-glutamate 5-phosphate. ATP + N-Acetyl-L-glutamate <=> ADP + N-Acetyl-L-glutamate 5-phosphate (R02649, EC 2.7.2.8). Catalysed by acetylglutamate kinase: argB (C7H73_14950).
(3) N-Acetyl-L-glutamate 5-phosphate => N-Acetyl-L-glutamate 5-semialdehyde. N-Acetyl-L-glutamate 5-semialdehyde + Orthophosphate + NADP+ <=> N-Acetyl-L-glutamate 5-phosphate + NADPH + H+ (R03443, EC 1.2.1.38). Catalysed by N-acetyl-gamma-glutamyl-phosphate reductase: argC (C7H73_02990).
(4) N-Acetyl-L-glutamate 5-semialdehyde => N-Acetylornithine. N-Acetylornithine + 2-Oxoglutarate <=> N-Acetyl-L-glutamate 5-semialdehyde + L-Glutamate (R02283, EC 2.6.1.11). Catalysed by acetylornithine/N-succinyldiaminopimelate aminotransferase: C7H73_06400.
(5) N-Acetylornithine => L-Ornithine. N-Acetylornithine + H2O <=> Acetate + L-Ornithine (R00669, EC 3.5.1.16). Catalysed by acetylornithine deacetylase: argE (C7H73_12215). Alternatively: N-Acetylornithine + L-Glutamate <=> L-Ornithine + N-Acetyl-L-glutamate (R02282, EC 2.3.1.35). Catalysed by glutamate N-acetyltransferase / amino-acid N-acetyltransferase: argJ.

## Glycolysis, core module involving three-carbon compounds (module M00002, complete in this genome)
(1) Glycerone phosphate <=> D-Glyceraldehyde 3-phosphate. D-Glyceraldehyde 3-phosphate <=> Glycerone phosphate (R01015, EC 5.3.1.1). Catalysed by triosephosphate isomerase (TIM): C7H73_13395.
(2) D-Glyceraldehyde 3-phosphate <=> 3-Phospho-D-glyceroyl phosphate. D-Glyceraldehyde 3-phosphate + Orthophosphate + NAD+ <=> 3-Phospho-D-glyceroyl phosphate + NADH + H+ (R01061, EC 1.2.1.12). Catalysed by glyceraldehyde 3-phosphate dehydrogenase (phosphorylating): gap (C7H73_01090).
(3) 3-Phospho-D-glyceroyl phosphate <=> 3-Phospho-D-glycerate. ATP + 3-Phospho-D-glycerate <=> ADP + 3-Phospho-D-glyceroyl phosphate (R01512, EC 2.7.2.3). Catalysed by phosphoglycerate kinase: pgk (C7H73_01630).
(4) 3-Phospho-D-glycerate <=> 2-Phospho-D-glycerate. 2-Phospho-D-glycerate <=> 3-Phospho-D-glycerate (R01518, EC 5.4.2.11). Catalysed by 2,3-bisphosphoglycerate-dependent phosphoglycerate mutase: C7H73_04885; 2,3-bisphosphoglycerate-dependent phosphoglycerate mutase: C7H73_03465.
(5) 2-Phospho-D-glycerate <=> Phosphoenolpyruvate. 2-Phospho-D-glycerate <=> Phosphoenolpyruvate + H2O (R00658, EC 4.2.1.11). Catalysed by enolase 1/2/3: C7H73_13185.
(6) Phosphoenolpyruvate => Pyruvate. ATP + Pyruvate <=> ADP + Phosphoenolpyruvate (R00200, EC 2.7.1.40). Catalysed by pyruvate kinase: pyk (C7H73_01035).

## Threonine biosynthesis, aspartate => homoserine => threonine (module M00018, complete in this genome)
(1) L-Aspartate => 4-Phospho-L-aspartate. Reaction R00480 (C7H73_10670), as in step 1 of module M00016.
(2) 4-Phospho-L-aspartate => L-Aspartate 4-semialdehyde. Reaction R02291 (asd), as in step 2 of module M00016.
(3) L-Aspartate 4-semialdehyde => L-Homoserine. L-Homoserine + NAD+ <=> L-Aspartate 4-semialdehyde + NADH + H+ (R01773, EC 1.1.1.3). Catalysed by homoserine dehydrogenase: C7H73_01715, C7H73_06195. Alternatively: L-Homoserine + NADP+ <=> L-Aspartate 4-semialdehyde + NADPH + H+ (R01775, EC 1.1.1.3). Catalysed by homoserine dehydrogenase: C7H73_01715, C7H73_06195.
(4) L-Homoserine => O-Phospho-L-homoserine. ATP + L-Homoserine <=> ADP + O-Phospho-L-homoserine (R01771, EC 2.7.1.39). Catalysed by homoserine kinase type II: C7H73_05660.
(5) O-Phospho-L-homoserine => L-Threonine. O-Phospho-L-homoserine + H2O <=> L-Threonine + Orthophosphate (R01466, EC 4.2.3.1). Catalysed by threonine synthase: C7H73_06210.

## Pentose phosphate pathway, non-oxidative phase, fructose-6P => ribose-5P (module M00007, complete in this genome)
(1) D-Fructose 6-phosphate + D-Glyceraldehyde 3-phosphate <=> D-Erythrose 4-phosphate + D-Xylulose 5-phosphate (R01067, EC 2.2.1.1). Catalysed by transketolase: tkt (C7H73_01085).
(2) D-Erythrose 4-phosphate + D-Fructose 6-phosphate <=> Sedoheptulose 7-phosphate + D-Glyceraldehyde 3-phosphate. Sedoheptulose 7-phosphate + D-Glyceraldehyde 3-phosphate <=> D-Erythrose 4-phosphate + D-Fructose 6-phosphate (R08575, EC 2.2.1.2). Catalysed by transaldolase: tal (C7H73_14415).
(3) Sedoheptulose 7-phosphate + D-Glyceraldehyde 3-phosphate <=> D-Ribose 5-phosphate + D-Xylulose 5-phosphate (R01641, EC 2.2.1.1). Catalysed by transketolase: tkt.
(4) D-Xylulose 5-phosphate <=> D-Ribulose 5-phosphate. D-Ribulose 5-phosphate <=> D-Xylulose 5-phosphate (R01529, EC 5.1.3.1). Catalysed by ribulose-phosphate 3-epimerase: C7H73_01540.
(5) D-Ribulose 5-phosphate <=> D-Ribose 5-phosphate. D-Ribose 5-phosphate <=> D-Ribulose 5-phosphate (R01056, EC 5.3.1.6). Catalysed by ribose 5-phosphate isomerase A: C7H73_10195.

## Serine biosynthesis, glycerate-3P => serine (module M00020, complete in this genome)
(1) 3-Phospho-D-glycerate <=> 3-Phosphonooxypyruvate. 3-Phospho-D-glycerate + NAD+ <=> 3-Phosphonooxypyruvate + NADH + H+ (R01513, EC 1.1.1.95). Catalysed by D-3-phosphoglycerate dehydrogenase / 2-oxoglutarate reductase: C7H73_10650, C7H73_13710.
(2) 3-Phosphonooxypyruvate <=> O-Phospho-L-serine. O-Phospho-L-serine + 2-Oxoglutarate <=> 3-Phosphonooxypyruvate + L-Glutamate (R04173, EC 2.6.1.52). Catalysed by phosphoserine aminotransferase: C7H73_09980.
(3) O-Phospho-L-serine => L-Serine. O-Phospho-L-serine + H2O <=> L-Serine + Orthophosphate (R00582, EC 3.1.3.3). Catalysed by phosphoserine phosphatase: serB (C7H73_09740).

## Phenylalanine biosynthesis, chorismate => phenylpyruvate => phenylalanine (module M00024, complete in this genome)
(1) Chorismate <=> Prephenate (R01715, EC 5.4.99.5). Catalysed by chorismate mutase / prephenate dehydratase: C7H73_09985.
(2) Prephenate => Phenylpyruvate. Prephenate <=> Phenylpyruvate + H2O + CO2 (R01373, EC 4.2.1.51). Catalysed by chorismate mutase / prephenate dehydratase: C7H73_09985.
(3) Phenylpyruvate => L-Phenylalanine. L-Phenylalanine + 2-Oxoglutarate <=> Phenylpyruvate + L-Glutamate (R00694, EC 2.6.1.57, 2.6.1.9). Catalysed by histidinol-phosphate aminotransferase: C7H73_09090, C7H73_14020; aromatic-amino-acid transaminase: C7H73_10280.

## Tyrosine biosynthesis, chorismate => HPP => tyrosine (module M00025, complete in this genome)
(1) Chorismate => Prephenate. Reaction R01715 (C7H73_09985), as in step 1 of module M00024.
(2) Prephenate => 3-(4-Hydroxyphenyl)pyruvate. Prephenate + NAD+ <=> 3-(4-Hydroxyphenyl)pyruvate + CO2 + NADH + H+ (R01728, EC 1.3.1.12). Catalysed by prephenate dehydrogenase: C7H73_09990.
(3) 3-(4-Hydroxyphenyl)pyruvate => L-Tyrosine. L-Tyrosine + 2-Oxoglutarate <=> 3-(4-Hydroxyphenyl)pyruvate + L-Glutamate (R00734, EC 2.6.1.57, 2.6.1.9). Catalysed by histidinol-phosphate aminotransferase: C7H73_09090, C7H73_14020; aromatic-amino-acid transaminase: C7H73_10280.

## Citrate cycle, first carbon oxidation, oxaloacetate => 2-oxoglutarate (module M00010, complete in this genome)
(1) Oxaloacetate + Acetyl-CoA => Citrate. Citrate + CoA <=> Acetyl-CoA + H2O + Oxaloacetate (R00351, EC 2.3.3.1, 2.3.3.5). Catalysed by citrate synthase: gltA (C7H73_07110); 2-methylcitrate synthase: C7H73_11735.
(2) Citrate => Isocitrate. Citrate <=> cis-Aconitate + H2O (R01325, EC 4.2.1.3). Catalysed by aconitate hydratase: acnA (C7H73_12155); aconitate hydratase 2 / 2-methylisocitrate dehydratase: acnB (C7H73_07160). Then: Isocitrate <=> cis-Aconitate + H2O (R01900, EC 4.2.1.3). Catalysed by aconitate hydratase: acnA; aconitate hydratase 2 / 2-methylisocitrate dehydratase: acnB. Alternatively: Citrate <=> Isocitrate (R01324, EC 4.2.1.3). Catalysed by aconitate hydratase: acnA; aconitate hydratase 2 / 2-methylisocitrate dehydratase: acnB.
(3) Isocitrate => 2-Oxoglutarate. Isocitrate + NADP+ <=> Oxalosuccinate + NADPH + H+ (R01899, EC 1.1.1.42). Catalysed by isocitrate dehydrogenase: C7H73_10535, C7H73_10550. Then: Oxalosuccinate <=> 2-Oxoglutarate + CO2 (R00268, EC 1.1.1.42). Catalysed by isocitrate dehydrogenase: C7H73_10535, C7H73_10550. Alternatively: Isocitrate + NADP+ <=> 2-Oxoglutarate + CO2 + NADPH + H+ (R00267, EC 1.1.1.42). Catalysed by isocitrate dehydrogenase: C7H73_10535, C7H73_10550.

## Proline biosynthesis, glutamate => proline (module M00015, complete in this genome)
(1) L-Glutamate => L-Glutamyl 5-phosphate. ATP + L-Glutamate <=> ADP + L-Glutamyl 5-phosphate (R00239, EC 2.7.2.11). Catalysed by glutamate 5-kinase: C7H73_13805.
(2) L-Glutamyl 5-phosphate => L-Glutamate 5-semialdehyde. L-Glutamate 5-semialdehyde + Orthophosphate + NADP+ <=> L-Glutamyl 5-phosphate + NADPH + H+ (R03313, EC 1.2.1.41). Catalysed by glutamate-5-semialdehyde dehydrogenase: C7H73_03135.
(3) L-Glutamate 5-semialdehyde => (S)-1-Pyrroline-5-carboxylate. L-Glutamate 5-semialdehyde <=> (S)-1-Pyrroline-5-carboxylate + H2O (R03314). Non-enzymatic.
(4) (S)-1-Pyrroline-5-carboxylate => L-Proline. L-Proline + NADP+ <=> (S)-1-Pyrroline-5-carboxylate + NADPH + H+ (R01251, EC 1.5.1.2). Catalysed by pyrroline-5-carboxylate reductase: C7H73_00570.

## Arginine biosynthesis, ornithine => arginine (module M00844, complete in this genome)
(1) Carbamoyl phosphate + L-Ornithine => L-Citrulline. Carbamoyl phosphate + L-Ornithine <=> Orthophosphate + L-Citrulline (R01398, EC 2.1.3.3). Catalysed by ornithine carbamoyltransferase: argF (C7H73_06395).
(2) L-Citrulline + L-Aspartate => N-(L-Arginino)succinate. ATP + L-Citrulline + L-Aspartate <=> AMP + Diphosphate + N-(L-Arginino)succinate (R01954, EC 6.3.4.5). Catalysed by argininosuccinate synthase: C7H73_07435.
(3) N-(L-Arginino)succinate => L-Arginine + Fumarate. N-(L-Arginino)succinate <=> Fumarate + L-Arginine (R01086, EC 4.3.2.1). Catalysed by argininosuccinate lyase: argH (C7H73_05785).

## Cysteine biosynthesis, serine => cysteine (module M00021, complete in this genome)
(1) L-Serine => O-Acetyl-L-serine. L-Serine + Acetyl-CoA <=> O-Acetyl-L-serine + CoA (R00586, EC 2.3.1.30). Catalysed by serine O-acetyltransferase: cysE (C7H73_11950).
(2) O-Acetyl-L-serine + Hydrogen sulfide => L-Cysteine. O-Acetyl-L-serine + Hydrogen sulfide <=> L-Cysteine + Acetate (R00897, EC 2.5.1.47). Catalysed by cysteine synthase: cysK (C7H73_04075), C7H73_12605.

## Methionine biosynthesis, aspartate => homoserine => methionine (module M00017, partly present)
(1) L-Aspartate => 4-Phospho-L-aspartate. Reaction R00480 (C7H73_10670), as in step 1 of module M00016.
(2) 4-Phospho-L-aspartate => L-Aspartate 4-semialdehyde. Reaction R02291 (asd), as in step 2 of module M00016.
(3) L-Aspartate 4-semialdehyde => L-Homoserine. Reaction R01773 (C7H73_01715, C7H73_06195), as in step 3 of module M00018. Alternatively: Reaction R01775 (C7H73_01715, C7H73_06195), as in step 3 of module M00018.
(4) L-Homoserine => O-Succinyl-L-homoserine. Succinyl-CoA + L-Homoserine <=> CoA + O-Succinyl-L-homoserine (R01777, EC 2.3.1.46). Catalysed by homoserine O-acetyltransferase/O-succinyltransferase: C7H73_00710.
(5) O-Succinyl-L-homoserine => L-Cystathionine. Reaction R03260. No gene is listed for this step.
(6) From the product of step 3: L-Homoserine => O-Phospho-L-homoserine. Reaction R01771 (C7H73_05660), as in step 4 of module M00018.
(7) O-Phospho-L-homoserine => L-Cystathionine. Reaction R13363. No gene is listed for this step.
(8) L-Cystathionine => L-Homocysteine. L-Cystathionine + H2O <=> L-Homocysteine + Ammonia + Pyruvate (R01286, EC 4.4.1.13). Catalysed by cysteine-S-conjugate beta-lyase: C7H73_10385.
(9) L-Homocysteine => L-Methionine. 5-Methyltetrahydrofolate + L-Homocysteine <=> Tetrahydrofolate + L-Methionine (R00946, EC 2.1.1.13). Catalysed by 5-methyltetrahydrofolate--homocysteine methyltransferase: C7H73_02135, C7H73_02255. Alternatively: 5-Methyltetrahydropteroyltri-L-glutamate + L-Homocysteine <=> Tetrahydropteroyltri-L-glutamate + L-Methionine (R04405, EC 2.1.1.14). Catalysed by 5-methyltetrahydropteroyltriglutamate--homocysteine methyltransferase: C7H73_11780.

## Isoleucine biosynthesis, pyruvate => 2-oxobutanoate (module M00535, partly present)
(1) Pyruvate => (R)-2-Methylmalate. Reaction R07399. No gene is listed for this step.
(2) (R)-2-Methylmalate => 2-Methylmaleate. (R)-2-Methylmalate <=> 2-Methylmaleate + H2O (R03896, EC 4.2.1.35). Catalysed by 3-isopropylmalate/(R)-2-methylmalate dehydratase large subunit: leuC (C7H73_06065); 3-isopropylmalate/(R)-2-methylmalate dehydratase small subunit: leuD (C7H73_06055).
(3) 2-Methylmaleate => D-erythro-3-Methylmalate. 2-Methylmaleate + H2O <=> D-erythro-3-Methylmalate (R03898, EC 4.2.1.35). Catalysed by 3-isopropylmalate/(R)-2-methylmalate dehydratase large subunit: leuC; 3-isopropylmalate/(R)-2-methylmalate dehydratase small subunit: leuD.
(4) D-erythro-3-Methylmalate => 2-Oxobutanoate. 2-Oxobutanoate + CO2 + NADH + H+ <=> D-erythro-3-Methylmalate + NAD+ (R00994, EC 1.1.1.85). Catalysed by 3-isopropylmalate dehydrogenase: leuB (C7H73_06050).

## Further reactions
- N-Acetyl-L-citrulline => L-Citrulline. N-Acetyl-L-citrulline + H2O <=> Acetate + L-Citrulline (R09107, EC 3.5.1.16). Catalysed by acetylornithine deacetylase: argE.
- L-2-Amino-6-oxoheptanedioate => meso-2,6-Diaminoheptanedioate. meso-2,6-Diaminoheptanedioate + NADP+ + H2O <=> L-2-Amino-6-oxoheptanedioate + Ammonia + NADPH + H+ (R02755, EC 1.4.1.16). Catalysed by diaminopimelate dehydrogenase: C7H73_10800.
- L-Threonine => 2-Oxobutanoate. L-Threonine <=> 2-Oxobutanoate + Ammonia (R00996, EC 4.3.1.19). Catalysed by threonine dehydratase: C7H73_02095, ilvA (C7H73_14500), C7H73_15365.
- L-Methionine => S-Adenosyl-L-methionine. Orthophosphate + Diphosphate + S-Adenosyl-L-methionine <=> ATP + L-Methionine + H2O (R00177, EC 2.5.1.6). Catalysed by S-adenosylmethionine synthetase: C7H73_14320.
- S-Adenosyl-L-homocysteine => S-Ribosyl-L-homocysteine. S-Adenosyl-L-homocysteine + H2O <=> S-Ribosyl-L-homocysteine + Adenine (R00194, EC 3.2.2.9). Catalysed by adenosylhomocysteine nucleosidase: C7H73_01000.
- L-Arginine => L-Ornithine + Urea. L-Arginine + H2O <=> L-Ornithine + Urea (R00551, EC 3.5.3.1). Catalysed by arginase: rocF (C7H73_02540).
- D-Fructose 1,6-bisphosphate <=> D-Glyceraldehyde 3-phosphate. D-Fructose 1,6-bisphosphate <=> Glycerone phosphate + D-Glyceraldehyde 3-phosphate (R01068, EC 4.1.2.13). Catalysed by fructose-bisphosphate aldolase, class II: C7H73_01030.
- Prephenate => L-Arogenate. Oxaloacetate + L-Arogenate <=> L-Aspartate + Prephenate (R01731, EC 2.6.1.57). Catalysed by aromatic-amino-acid transaminase: C7H73_10280.
- L-Arogenate => L-Phenylalanine. L-Arogenate <=> L-Phenylalanine + H2O + CO2 (R00691, EC 4.2.1.51). Catalysed by chorismate mutase / prephenate dehydratase: C7H73_09985.
- D-Ribose 5-phosphate => 5-Phospho-alpha-D-ribose 1-diphosphate. ATP + D-Ribose 5-phosphate <=> AMP + 5-Phospho-alpha-D-ribose 1-diphosphate (R01049, EC 2.7.6.1). Catalysed by ribose-phosphate pyrophosphokinase: C7H73_13545.
- 3-Methyl-2-oxobutanoic acid => alpha-Isopropylmalate. alpha-Isopropylmalate + CoA <=> Acetyl-CoA + 3-Methyl-2-oxobutanoic acid + H2O (R01213, EC 2.3.3.13). Catalysed by 2-isopropylmalate synthase: leuA (C7H73_08995), C7H73_09000.
- alpha-Isopropylmalate => (2R,3S)-3-Isopropylmalate. (2R,3S)-3-Isopropylmalate <=> alpha-Isopropylmalate (R10170, EC 4.2.1.33). Catalysed by 3-isopropylmalate/(R)-2-methylmalate dehydratase large subunit: leuC; 3-isopropylmalate/(R)-2-methylmalate dehydratase small subunit: leuD.
- (2R,3S)-3-Isopropylmalate => 4-Methyl-2-oxopentanoate. (2R,3S)-3-Isopropylmalate + NAD+ <=> 4-Methyl-2-oxopentanoate + CO2 + NADH + H+ (R10052, EC 1.1.1.85). Catalysed by 3-isopropylmalate dehydrogenase: leuB.
- L-Glutamate => L-Glutamine. ATP + L-Glutamate + Ammonia <=> ADP + Orthophosphate + L-Glutamine (R00253, EC 6.3.1.2). Catalysed by glutamine synthetase: glnA (C7H73_06710).
- L-Glutamine => L-Glutamate. 2 L-Glutamate + NADP+ <=> L-Glutamine + 2-Oxoglutarate + NADPH + H+ (R00114, EC 1.4.1.13). Catalysed by glutamate synthase (NADPH) large chain: C7H73_14190; glutamate synthase (NADPH) small chain: gltD (C7H73_14185).
- Glycine <=> L-Serine. 5,10-Methylenetetrahydrofolate + Glycine + H2O <=> Tetrahydrofolate + L-Serine (R00945, EC 2.1.2.1). Catalysed by glycine hydroxymethyltransferase: glyA (C7H73_11685).
- L-Serine => Pyruvate. L-Serine <=> Pyruvate + Ammonia (R00220, EC 4.3.1.17, 4.3.1.19). Catalysed by L-serine dehydratase: C7H73_02210; threonine dehydratase: C7H73_02095, ilvA, C7H73_15365.
- 2-Oxoglutarate <=> L-Glutamate. L-Alanine + 2-Oxoglutarate <=> Pyruvate + L-Glutamate (R00258, EC 2.6.1.2). Catalysed by alanine-synthesizing transaminase: C7H73_06190.
- (S)-1-Pyrroline-5-carboxylate => L-Proline. L-Proline + NAD+ <=> (S)-1-Pyrroline-5-carboxylate + NADH + H+ (R01248, EC 1.5.1.2). Catalysed by pyrroline-5-carboxylate reductase: C7H73_00570.
- O-Phospho-L-serine => L-Cysteine. O-Phospho-L-serine + Hydrogen sulfide <=> L-Cysteine + Orthophosphate (R07274, EC 2.5.1.47). Catalysed by cysteine synthase: cysK, C7H73_12605.
- L-Phenylalanine => L-Tyrosine. Tetrahydrobiopterin + L-Phenylalanine + Oxygen <=> Dihydrobiopterin + L-Tyrosine + H2O (R01795, EC 1.14.16.1). Catalysed by phenylalanine-4-hydroxylase: C7H73_15300.
- O-Acetyl-L-serine => S-Sulfo-L-cysteine. O-Acetyl-L-serine + Thiosulfate <=> S-Sulfo-L-cysteine + Acetate (R03132, EC 2.5.1.144). Catalysed by S-sulfo-L-cysteine synthase (O-acetyl-L-serine-dependent): C7H73_12085.
- L-Histidinol => L-Histidine. L-Histidinol + 2 NAD+ + H2O <=> L-Histidine + 2 NADH + 2 H+ (R01158, EC 1.1.1.23). Catalysed by histidinol dehydrogenase: hisD.
- L-Leucine <=> 4-Methyl-2-oxopentanoate. L-Leucine + 2-Oxoglutarate <=> 4-Methyl-2-oxopentanoate + L-Glutamate (R01090, EC 2.6.1.42). Catalysed by branched-chain amino acid aminotransferase: C7H73_02390.

## Modules complete in this genome
- Lysine biosynthesis, DAP dehydrogenase pathway, aspartate => lysine (M00526)
- Valine/isoleucine biosynthesis, pyruvate => valine / 2-oxobutanoate => isoleucine (M00019)
- Serine biosynthesis, glycerate-3P => serine (M00020)
- Cysteine biosynthesis, serine => cysteine (M00021)
- Shikimate pathway, phosphoenolpyruvate + erythrose-4P => chorismate (M00022)
- Tryptophan biosynthesis, chorismate => tryptophan (M00023)
- Phenylalanine biosynthesis, chorismate => phenylpyruvate => phenylalanine (M00024)
- Tyrosine biosynthesis, chorismate => HPP => tyrosine (M00025)
- Histidine biosynthesis, PRPP => histidine (M00026)
- Ornithine biosynthesis, glutamate => ornithine (M00028)
- Citrate cycle, first carbon oxidation, oxaloacetate => 2-oxoglutarate (M00010)
- Glycolysis, core module involving three-carbon compounds (M00002)
- PRPP biosynthesis, ribose-5P => PRPP (M00005)
- Pentose phosphate pathway, non-oxidative phase, fructose-6P => ribose-5P (M00007)
- Proline biosynthesis, glutamate => proline (M00015)
- Lysine biosynthesis, succinyl-DAP pathway, aspartate => lysine (M00016)
- Threonine biosynthesis, aspartate => homoserine => threonine (M00018)
- Isoleucine biosynthesis, threonine => 2-oxobutanoate => isoleucine (M00570)
- Leucine biosynthesis, 2-oxoisovalerate => 2-oxoisocaproate (M00432)
- Arginine biosynthesis, ornithine => arginine (M00844)
